AGORA2 Bacteroides dorei DSM 17855: Urea cycle
Organism: Bacteroides dorei DSM 17855
6 reactions and 6 genes.

reaction | equation | compartment | EC | gene rule | PMID
N-acetylglutamate synthase | Acetyl-CoA + L-glutamate → N-acetyl-L-glutamate(2-) + CoA + H+ | cytosol | 2.3.1.1 | 483217.6.1037_3.peg | -
Acetylornithine deacetylase, reversible | N(2)-acetyl-L-ornithine + H2O ⇌ Acetate + Ornithine | cytosol | 3.5.1.14, 3.5.1.16 | 483217.6.1040_8.peg | -
ornithine carbamoyltransferase | Carbamoyl phosphate + Ornithine ⇌ L-citrulline + H+ + phosphate | cytosol | 2.1.3.3 | 483217.6.1073_22.peg | -
N-acetyl-g-glutamyl-phosphate reductase | 2-acetamido-5-oxopentanoate + NADP+ + phosphate ⇌ N-acetyl-L-gamma-glutamyl phosphate(3-) + H+ + NADPH | cytosol | 1.2.1.38 | 483217.6.1604_5.peg | -
Arginase | L-arginine + H2O → Ornithine + Urea | cytosol | 3.5.3.1 | 483217.6.peg.2469 or 483217.6.peg.3858 | -
L-Glutamate 5-Semialdehyde Dehydratase (Spontaneous) | L-Glutamate 5-semialdehyde → 1-Pyrroline-5-carboxylate + H2O + H+ | cytosol | - | - | -